Glycine and Serine Metabolism in an organism or community that the file does not name
Subsystem of SRR9274596.asm1 (Gibbons-Lab/2021_microbiome_course_data), a genome-scale metabolic model of an organism or community that the file does not name. It holds 13 reactions and 17 genes.
The model file names no subsystems; reactions are grouped by the subsystem or pathway that their identifiers have in BiGG, VMH, KEGG or MetaCyc, so a group may be only a fragment of its pathway.

1. (S)-alpha-hydroxyglutarate dehydrogenase (AHGDx), EC 1.1.1.272, 1.1.1.399
   (S)-2-Hydroxyglutarate + NAD+ <=> 2-Oxoglutarate + H+ + NADH  (cytosol)
   Genes: k141_457_108

2. D-serine dehydrogenase (DSERDHr)
   NADP+ + D-Serine <=> 2-Aminomalonate semialdehyde + H+ + NADPH  (cytosol)
   Genes: k141_362_115

3. L-serine dehydrogenase (LSERDHr), EC 1.1.1.276
   NADP+ + L-Serine <=> 2-Aminomalonate semialdehyde + H+ + NADPH  (cytosol)
   Genes: k141_362_115

4. Glycerate kinase (GLYCK2), EC 2.7.1.165, 2.7.1.31
   ATP + (R)-Glycerate => D-Glycerate 2-phosphate + ADP + H+  (cytosol)
   Genes: k141_83_11

5. Homoserine dehydrogenase  NADH   irreversible (HSDxi), EC 1.1.1.3
   L-Aspartate 4-semialdehyde + H+ + NADH => L-Homoserine + NAD+  (cytosol)
   Genes: k141_199_36

6. Phosphoglycerate dehydrogenase (PGCD), EC 1.1.1.95
   3-Phospho-D-glycerate + NAD+ => 3-Phosphohydroxypyruvate + H+ + NADH  (cytosol)
   Genes: k141_284_15 or k141_294_140 or k141_362_102 or k141_457_108

7. Phosphoserine transaminase (PSERT), EC 2.6.1.52
   3-Phosphohydroxypyruvate + L-Glutamate => 2-Oxoglutarate + O-Phospho-L-serine  (cytosol)
   Genes: k141_284_14 or k141_87_51

8. Phosphoserine phosphatase (L-serine) (PSP_L), EC 3.1.3.3
   H2O + O-Phospho-L-serine => Phosphate + L-Serine  (cytosol)
   Genes: k141_164_18

9. Glycine hydroxymethyltransferase, reversible (GHMT2r), EC 2.1.2.1
   L-Serine + 5,6,7,8-Tetrahydrofolate <=> Glycine + H2O + 5,10-Methylenetetrahydrofolate  (cytosol)
   Genes: k141_343_76

10. Glycine C-acetyltransferase (GLYAT), EC 2.3.1.29, 2.3.1.37
   Acetyl-CoA + Glycine <=> L-2-Amino-3-oxobutanoate + CoA  (cytosol)
   Genes: k141_294_64

11. L-serine deaminase (SERD_L), EC 4.3.1.15, 4.3.1.17, 4.3.1.19
   L-Serine => Ammonium + Pyruvate  (cytosol)
   Genes: k141_379_7 or k141_457_125

12. D-serine deaminase (SERD_D), EC 4.3.1.18
   D-Serine => Ammonium + Pyruvate  (cytosol)
   Genes: k141_379_7

13. L-threonine dehydrogenase (THRD), EC 1.1.1.103
   NAD+ + L-Threonine => L-2-Amino-3-oxobutanoate + H+ + NADH  (cytosol)
   Genes: k141_163_4 or k141_271_2 or k141_294_65

Genes: k141_457_108, k141_362_115, k141_343_76, k141_294_64, k141_83_11, k141_199_36, k141_284_15, k141_294_140, k141_362_102, k141_284_14, k141_87_51, k141_164_18, k141_379_7, k141_457_125, k141_163_4, k141_271_2, k141_294_65